AGORA2 Klebsiella pneumoniae UHKPC40: Naphthalene degradation
Organism: Klebsiella pneumoniae UHKPC40
5 reactions and 3 genes.
Reactions are grouped by the subsystem they have in other AGORA2 strains.

reaction | equation | compartment | EC | gene rule | PMID
HSNOOX: salicylate,NADH:oxygen oxidoreductase | 4-Hydroxymethylsalicylate + 2 proton + Nicotinamide adenine dinucleotide - reduced + O2 => 4-Hydroxymethylcatechol + Carbon dioxide + Water + Nicotinamide adenine dinucleotide | cytoplasm | 1.14.13.1 | HK46_RS21560 | -
MCREAOOX: salicylate,NADH:oxygen oxidoreductase | 2 proton + m-Cresotic acid + Nicotinamide adenine dinucleotide - reduced + O2 => 4-Methylcatechol + Carbon dioxide + Water + Nicotinamide adenine dinucleotide | cytoplasm | 1.14.13.1 | HK46_RS21560 | -
NP2MSUCCS: Spore photoproduct lyase (EC 4.1.99.-) | 2-Methylnaphthalene + Fumarate => Naphthyl-2-methyl-succinic acid | cytoplasm | 4.1.99.- | WP_002916855.1 | -
SNCOAT: Acetyl-CoA:acetoacetyl-CoA transferase, alpha subunit (EC 2.8.3.8) | Naphthyl-2-methyl-succinic acid + Succinyl-CoA <=> Naphthyl-2-methyl-succinyl-CoA + Succinate | cytoplasm | 2.8.3.- | HK46_RS21385 and HK46_RS21385 | -
SNOOX: salicylate,NADH:oxygen oxidoreductase | 3-Methylsalicylate + 2 proton + Nicotinamide adenine dinucleotide - reduced + O2 => 3-Methylcatechol + Carbon dioxide + Water + Nicotinamide adenine dinucleotide | cytoplasm | 1.14.13.1 | HK46_RS21560 | -